One subsystem of Methanobrevibacter_SEED_model (itsamit/Type-2-diabetes), a genome-scale metabolic model of an organism or community that the file does not name: 4 reactions and 2 genes.
The model file names no subsystems; reactions are grouped by the subsystem or pathway that their identifiers have in BiGG, VMH, KEGG or MetaCyc, so a group may be only a fragment of its pathway.

1. rxn07875, EC 1.2.1.-, 1.2.1.86
   H2O + NAD + Geranial <=> NADH + 2 H+ + Geranic acid  (cytosol_0)
   Genes: fig|6666666.858544.peg.831

2. rxn07876, EC 1.2.1.-
   H2O + NAD + (R)-(+)-Citronellal <=> NADH + 2 H+ + Citronellate  (cytosol_0)
   Genes: fig|6666666.858544.peg.831

3. rxn07885, EC 1.2.1.-
   H2O + NAD + (S)-(-)-Citronellal <=> NADH + 2 H+ + Citronellate  (cytosol_0)
   Genes: fig|6666666.858544.peg.831

4. 3-hydroxy-5-methylhex-4-enoyl-CoA:NAD+ oxidoreductase, EC 1.1.1.35
   NAD + 3-Hydroxy-5-methylhex-4-enoyl-CoA <=> NADH + H+ + 5-Methyl-3-oxo-4-hexenoyl-CoA  (cytosol_0)
   Genes: fig|6666666.858544.peg.967

Subsystem: Geraniol degradation